PHAs Metabolism in an organism or community that the file does not name
Subsystem of SRR9206507.asm1 (Gibbons-Lab/2021_microbiome_course_data), a genome-scale metabolic model of an organism or community that the file does not name. It holds 95 reactions and 3 genes.
The model file names no subsystems; reactions are grouped by the subsystem or pathway that their identifiers have in BiGG, VMH, KEGG or MetaCyc, so a group may be only a fragment of its pathway.

1. 3 Hydroxyacyl ACPCoA Transacylase
   (R)-3-Hydroxyoctanoyl-[acyl-carrier protein] + CoA ⇌ Acyl carrier protein + (R)-Hydroxyoctanoyl-CoA  (cytosol)
   MetaNetX MNXR94875

2. 3 hydroxyacyl Coa dehydratase   3R  3 hydroxyoctanoyl CoA
   (R)-Hydroxyoctanoyl-CoA ⇌ H2O + Trans-Oct-2-enoyl-CoA  (cytosol)
   Genes: k141_19_46

3. R hydroxy acyl CoA thioesterase  C80
   (R)-Hydroxyoctanoyl-CoA + H2O → 3 hydroxyoctanoic acid + CoA + H+  (cytosol)

4. R 3 Hydroxyacid Acyl CoA Synthetase  C80
   3 hydroxyoctanoic acid + ATP + CoA → (R)-Hydroxyoctanoyl-CoA + AMP + Diphosphate  (cytosol)
   Genes: k141_1_334

5. 3R  3 Hydroxyacyl CoANADP oxidoreductase, EC 1.1.1.36
   3-Oxooctanoyl-CoA + H+ + NADPH ⇌ (R)-Hydroxyoctanoyl-CoA + NADP+  (cytosol)
   Genes: k141_12_180
   MetaNetX MNXR104024

6. R 3 Hydroxyacid Acyl CoA Synthetase  C40
   ATP + (R)-3-Hydroxybutanoate + CoA → (R)-3-Hydroxybutyryl-CoA + AMP + Diphosphate  (cytosol)
   Genes: k141_1_334

7. 3R  3 Hydroxyacyl CoANADP oxidoreductase, EC 1.1.1.36
   3-Oxodecanoyl-CoA + H+ + NADPH ⇌ (R)-Hydroxydecanoyl-CoA + NADP+  (cytosol)
   Genes: k141_12_180
   MetaNetX MNXR104020

8. 3 hydroxyacyl Coa dehydratase   3R  3 hydroxydecanoyl CoA
   (R)-Hydroxydecanoyl-CoA ⇌ Trans-Dec-2-enoyl-CoA + H2O  (cytosol)
   Genes: k141_19_46

9. R hydroxy acyl CoA thioesterase  C100
   (R)-Hydroxydecanoyl-CoA + H2O → 3 hydroxydecanoic acid + CoA + H+  (cytosol)

10. R 3 Hydroxyacid Acyl CoA Synthetase  C100
   3 hydroxydecanoic acid + ATP + CoA → (R)-Hydroxydecanoyl-CoA + AMP + Diphosphate  (cytosol)
   Genes: k141_1_334

11. 3R  3 Hydroxyacyl CoANADP oxidoreductase
   3 oxo 4Z decenoyl CoA + H+ + NADPH ⇌ 3 Hydroxy 4Z decenoyl CoA + NADP+  (cytosol)
   Genes: k141_12_180

12. 3 hydroxyacyl Coa dehydratase   R  3 hydroxy  4Z  decenyl CoA
   3 Hydroxy 4Z decenoyl CoA ⇌ 2 trans 4 cis decadienoyl CoA + H2O  (cytosol)
   Genes: k141_19_46

13. R hydroxy phenyl acyl CoA thioesterase  C101
   3 Hydroxy 4Z decenoyl CoA + H2O → 3 Hydroxy 4Z decenic acid + CoA + H+  (cytosol)

14. R 3 Hydroxyacid Acyl CoA Synthetase  C101
   3 Hydroxy 4Z decenic acid + ATP + CoA → 3 Hydroxy 4Z decenoyl CoA + AMP + Diphosphate  (cytosol)
   Genes: k141_1_334

15. R  Hydroxyacyl CoANADP oxidoreductase
   3-Oxododecanoyl-CoA + H+ + NADPH ⇌ (R)-3-Hydroxydodecanoyl-CoA + NADP+  (cytosol)
   Genes: k141_12_180
   Rhea 45848, 45849; MetaNetX MNXR104021

16. 3 hydroxyacyl Coa dehydratase   3R  3 hydroxydodecanoyl CoA
   (R)-3-Hydroxydodecanoyl-CoA ⇌ Trans-Dodec-2-enoyl-CoA + H2O  (cytosol)
   Genes: k141_19_46

17. R hydroxy acyl CoA thioesterase  C120
   (R)-3-Hydroxydodecanoyl-CoA + H2O → 3 Hydroxydodecanoic acid + CoA + H+  (cytosol)

18. R 3 Hydroxyacid Acyl CoA Synthetase  C120
   3 Hydroxydodecanoic acid + ATP + CoA → (R)-3-Hydroxydodecanoyl-CoA + AMP + Diphosphate  (cytosol)
   Genes: k141_1_334

19. R  Hydroxyacyl CoANADP oxidoreductase
   3 oxo 5Z dodedecenyl CoA + H+ + NADPH ⇌ (R)-Hydroxydodecanoyl-5-en-CoA + NADP+  (cytosol)
   Genes: k141_12_180

20. 3 hydroxyacyl Coa dehydratase   3R  3 hydroxy  5Z  dodedecenyl CoA
   (R)-Hydroxydodecanoyl-5-en-CoA ⇌ Trans cis dodedeca 2 5 dienoyl CoA + H2O  (cytosol)
   Genes: k141_19_46

21. R hydroxy acyl CoA thioesterase  C121
   (R)-Hydroxydodecanoyl-5-en-CoA + H2O → 3 Hydroxydodecanoic 5 en acid + CoA + H+  (cytosol)

22. R 3 Hydroxyacid Acyl CoA Synthetase  C121
   3 Hydroxydodecanoic 5 en acid + ATP + CoA → (R)-Hydroxydodecanoyl-5-en-CoA + AMP + Diphosphate  (cytosol)
   Genes: k141_1_334

23. R  Hydroxyacyl CoANADP oxidoreductase
   3 oxo 6Z dodedecenyl CoA + H+ + NADPH ⇌ 3 hydroxy 6Z dodedecenyl CoA + NADP+  (cytosol)
   Genes: k141_12_180

24. 3 hydroxyacyl Coa dehydratase   R  3 hydroxy  6Z  dodedecenyl CoA
   3 hydroxy 6Z dodedecenyl CoA ⇌ Trans cis dodedec 2 6 dienoyl CoA + H2O  (cytosol)
   Genes: k141_19_46

25. R hydroxy acyl CoA thioesterase  C121d6
   3 hydroxy 6Z dodedecenyl CoA + H2O → 3 Hydroxydodecanoic 6 en acid + CoA + H+  (cytosol)

26. R 3 Hydroxyacid Acyl CoA Synthetase  C121d6
   3 Hydroxydodecanoic 6 en acid + ATP + CoA → 3 hydroxy 6Z dodedecenyl CoA + AMP + Diphosphate  (cytosol)
   Genes: k141_1_334

27. 3R  3 Hydroxyacyl CoANADP oxidoreductase, EC 1.1.1.36
   3-Oxotetradecanoyl-CoA + H+ + NADPH ⇌ (R)-3-hydroxytetradecanoyl-coa + NADP+  (cytosol)
   Genes: k141_12_180
   MetaNetX MNXR104022

28. 3 hydroxyacyl Coa dehydratase   3R  3 hydroxytetradecanoyl CoA
   (R)-3-hydroxytetradecanoyl-coa ⇌ H2O + Trans-Tetradec-2-enoyl-CoA  (cytosol)
   Genes: k141_19_46

29. R hydroxy acyl CoA thioesterase  C140
   (R)-3-hydroxytetradecanoyl-coa + H2O → 3 Hydroxytetradecanoic acid + CoA + H+  (cytosol)

30. R 3 Hydroxyacid Acyl CoA Synthetase  C140
   3 Hydroxytetradecanoic acid + ATP + CoA → (R)-3-hydroxytetradecanoyl-coa + AMP + Diphosphate  (cytosol)
   Genes: k141_1_334

31. R  Hydroxyacyl CoANADP oxidoreductase
   3 oxo 5Z tetradecenyl CoA + H+ + NADPH ⇌ 3 hydroxy 5Z tetradecenyl CoA + NADP+  (cytosol)
   Genes: k141_12_180

32. 3 hydroxyacyl Coa dehydratase   3R  3 hydroxy  5Z  tetradecenyl CoA
   3 hydroxy 5Z tetradecenyl CoA ⇌ H2O + Trans cis tetradeca 2 5 dienoyl CoA  (cytosol)
   Genes: k141_19_46

33. R hydroxy acyl CoA thioesterase  C141
   3 hydroxy 5Z tetradecenyl CoA + H2O → 3 hydroxy 5Z tetradecenic acid + CoA + H+  (cytosol)

34. R 3 Hydroxyacid Acyl CoA Synthetase  C141
   3 hydroxy 5Z tetradecenic acid + ATP + CoA → 3 hydroxy 5Z tetradecenyl CoA + AMP + Diphosphate  (cytosol)
   Genes: k141_1_334

35. R  Hydroxyacyl CoANADP oxidoreductase
   3 oxo 7Z tetradecenyl CoA + H+ + NADPH ⇌ (R)-3-hydroxy-cis-myristol-7-eoyl-CoA + NADP+  (cytosol)
   Genes: k141_12_180

36. 3 hydroxyacyl Coa dehydratase   3R  3 hydroxy  7Z  tetradecenyl CoA
   (R)-3-hydroxy-cis-myristol-7-eoyl-CoA ⇌ H2O + Trans cis tetradeca 2 7 dienoyl CoA  (cytosol)
   Genes: k141_19_46

37. R hydroxy acyl CoA thioesterase  C141
   (R)-3-hydroxy-cis-myristol-7-eoyl-CoA + H2O → 3 hydroxy cis myristol 7 en + CoA + H+  (cytosol)

38. R 3 Hydroxyacid Acyl CoA Synthetase  C141
   3 hydroxy cis myristol 7 en + ATP + CoA → (R)-3-hydroxy-cis-myristol-7-eoyl-CoA + AMP + Diphosphate  (cytosol)
   Genes: k141_1_334

39. R  Hydroxyacyl CoANADP oxidoreductase
   3 oxo 5Z 8Z tetradec dienyl CoA + H+ + NADPH ⇌ 3 hydroxy 5Z 8Z tetradecedienyl CoA + NADP+  (cytosol)
   Genes: k141_12_180

40. 3 hydroxyacyl Coa dehydratase   3R  3 hydroxy 5Z 8Z  tetradecedienyl CoA
   3 hydroxy 5Z 8Z tetradecedienyl CoA ⇌ H2O + Trans cis cis tetradec 2 5 8 trienoyl CoA  (cytosol)
   Genes: k141_19_46

41. R hydroxy acyl CoA thioesterase  C142
   3 hydroxy 5Z 8Z tetradecedienyl CoA + H2O → 3 hydroxy 5Z 8Z tetradecedienic acid + CoA + H+  (cytosol)

42. R 3 Hydroxyacid Acyl CoA Synthetase  C142
   3 hydroxy 5Z 8Z tetradecedienic acid + ATP + CoA → 3 hydroxy 5Z 8Z tetradecedienyl CoA + AMP + Diphosphate  (cytosol)
   Genes: k141_1_334

43. 3R  3 Hydroxyacyl CoANADP oxidoreductase, EC 1.1.1.36
   3-Oxohexanoyl-CoA + H+ + NADPH ⇌ (R)-Hydroxyhexanoyl-CoA + NADP+  (cytosol)
   Genes: k141_12_180
   MetaNetX MNXR104023

44. 3 hydroxyacyl Coa dehydratase   3R  3 hydroxyhexanoyl CoA
   (R)-Hydroxyhexanoyl-CoA ⇌ H2O + Trans-Hex-2-enoyl-CoA  (cytosol)
   Genes: k141_19_46

45. R hydroxy acyl CoA thioesterase  C60
   (R)-Hydroxyhexanoyl-CoA + H2O → 3 hydroxyhexanoic acid + CoA + H+  (cytosol)

46. R 3 Hydroxyacid Acyl CoA Synthetase  C60
   3 hydroxyhexanoic acid + ATP + CoA → (R)-Hydroxyhexanoyl-CoA + AMP + Diphosphate  (cytosol)
   Genes: k141_1_334

47. 3R  3 Hydroxyacyl CoANADP oxidoreductase
   3 oxoheptanoyl CoA + H+ + NADPH ⇌ 3 Hydroxyheptanoyl CoA + NADP+  (cytosol)
   Genes: k141_12_180

48. 3 hydroxyacyl Coa dehydratase   3R  3 hydroxyheptanoyl CoA
   3 Hydroxyheptanoyl CoA ⇌ H2O + Hep 2 enoyl CoA  (cytosol)
   Genes: k141_19_46

49. R hydroxy acyl CoA thioesterase  C70
   3 Hydroxyheptanoyl CoA + H2O → 3 hydroxyheptanoic acid + CoA + H+  (cytosol)

50. R 3 Hydroxyacid Acyl CoA Synthetase  C70
   3 hydroxyheptanoic acid + ATP + CoA → 3 Hydroxyheptanoyl CoA + AMP + Diphosphate  (cytosol)
   Genes: k141_1_334

51. 3R  3 Hydroxyacyl CoANADP oxidoreductase
   3 Oxononanoyl CoA + H+ + NADPH ⇌ 3 Hydroxynonanoyl CoA + NADP+  (cytosol)
   Genes: k141_12_180

52. 3 hydroxyacyl Coa dehydratase   3R  3 hydroxynonanoyl CoA
   3 Hydroxynonanoyl CoA ⇌ H2O + Nona 2 enoyl CoA  (cytosol)
   Genes: k141_19_46

53. R hydroxy acyl CoA thioesterase  C90
   3 Hydroxynonanoyl CoA + H2O → 3 hydroxynonanoic acid + CoA + H+  (cytosol)

54. R 3 Hydroxyacid Acyl CoA Synthetase  C90
   3 hydroxynonanoic acid + ATP + CoA → 3 Hydroxynonanoyl CoA + AMP + Diphosphate  (cytosol)
   Genes: k141_1_334

55. R  Hydroxyacyl CoANADP oxidoreductase
   3 Oxophenyldecanoyl CoA + H+ + NADPH ⇌ 3 Hydroxyphenyldecanoyl CoA + NADP+  (cytosol)
   Genes: k141_12_180

56. 3 hydroxyacyl Coa dehydratase   3R  3 hydroxyphenyldecanoyl CoA
   3 Hydroxyphenyldecanoyl CoA ⇌ H2O + Phenyl deca 2 enoyl CoA  (cytosol)
   Genes: k141_19_46

57. R hydroxy phenyl acyl CoA thioesterase  Phenyl C100
   3 Hydroxyphenyldecanoyl CoA + H2O → 3 Hydroxy 10 phenyldecanoic acid + CoA + H+  (cytosol)

58. R 3 Hydroxyacid Acyl CoA Synthetase  Phenyl C100
   3 Hydroxy 10 phenyldecanoic acid + ATP + CoA → 3 Hydroxyphenyldecanoyl CoA + AMP + Diphosphate  (cytosol)
   Genes: k141_1_334

59. R  Hydroxyacyl CoANADP oxidoreductase
   3 Oxophenylbutanoyl CoA + H+ + NADPH ⇌ 3 Hydroxyphenylbutanoyl CoA + NADP+  (cytosol)
   Genes: k141_12_180

60. 3 hydroxyacyl Coa dehydratase   3R  3 hydroxyphenylbutanoyl CoA
   3 Hydroxyphenylbutanoyl CoA ⇌ H2O + 4 Phenyl but 2 enoyl CoA  (cytosol)
   Genes: k141_19_46

61. R hydroxy phenyl acyl CoA thioesterase  Phenyl C40
   3 Hydroxyphenylbutanoyl CoA + H2O → 3 Hydroxyphenylbutanoic acid + CoA + H+  (cytosol)

62. R 3 Hydroxyacid Acyl CoA Synthetase  Phenyl C40
   3 Hydroxyphenylbutanoic acid + ATP + CoA → 3 Hydroxyphenylbutanoyl CoA + AMP + Diphosphate  (cytosol)
   Genes: k141_1_334

63. R  Hydroxyacyl CoANADP oxidoreductase
   3 Oxophenylpentanoyl CoA + H+ + NADPH ⇌ 3 Hydroxyphenylpentanoyl CoA + NADP+  (cytosol)
   Genes: k141_12_180

64. 3 hydroxyacyl Coa dehydratase   3R  3 hydroxyphenylpentanoyl CoA
   3 Hydroxyphenylpentanoyl CoA ⇌ H2O + Phenyl pent 2 enoyl CoA  (cytosol)
   Genes: k141_19_46

65. R hydroxy phenyl acyl CoA thioesterase  Phenyl C50
   3 Hydroxyphenylpentanoyl CoA + H2O → 3 Hydroxy 5 phenylpentanoic acic + CoA + H+  (cytosol)

66. R 3 Hydroxyacid Acyl CoA Synthetase  Phenyl C50
   3 Hydroxy 5 phenylpentanoic acic + ATP + CoA → 3 Hydroxyphenylpentanoyl CoA + AMP + Diphosphate  (cytosol)
   Genes: k141_1_334

67. R  Hydroxyacyl CoANADP oxidoreductase
   3 Oxophenylhexanoyl CoA + H+ + NADPH ⇌ 3 Hydroxyphenylhexanoyl CoA + NADP+  (cytosol)
   Genes: k141_12_180

68. 3 hydroxyacyl Coa dehydratase   3R  3 hydroxyphenylhexanoyl CoA
   3 Hydroxyphenylhexanoyl CoA ⇌ H2O + Phenyl hexa 2 enoyl CoA  (cytosol)
   Genes: k141_19_46

69. R hydroxy phenyl acyl CoA thioesterase  Phenyl C60
   3 Hydroxyphenylhexanoyl CoA + H2O → 3 Hydroxy 6 phenylhexanoic acid + CoA + H+  (cytosol)

70. R 3 Hydroxyacid Acyl CoA Synthetase  Phenyl C60
   3 Hydroxy 6 phenylhexanoic acid + ATP + CoA → 3 Hydroxyphenylhexanoyl CoA + AMP + Diphosphate  (cytosol)
   Genes: k141_1_334

71. R  Hydroxyacyl CoANADP oxidoreductase
   3 Oxophenylheptanoyl CoA + H+ + NADPH ⇌ 3 Hydroxyphenylheptanoyl CoA + NADP+  (cytosol)
   Genes: k141_12_180

72. 3 hydroxyacyl Coa dehydratase   3R  3 hydroxyphenylheptanoyl CoA
   3 Hydroxyphenylheptanoyl CoA ⇌ H2O + Phenyl hepta 2 enoyl CoA  (cytosol)
   Genes: k141_19_46

73. R hydroxy phenyl acyl CoA thioesterase  Phenyl C70
   3 Hydroxyphenylheptanoyl CoA + H2O → 3 Hydroxy 7 phenylheptanoic acid + CoA + H+  (cytosol)

74. R 3 Hydroxyacid Acyl CoA Synthetase  Phenyl C70
   3 Hydroxy 7 phenylheptanoic acid + ATP + CoA → 3 Hydroxyphenylheptanoyl CoA + AMP + Diphosphate  (cytosol)
   Genes: k141_1_334

75. R  Hydroxyacyl CoANADP oxidoreductase
   3 Oxophenyloctanoyl CoA + H+ + NADPH ⇌ 3 Hydroxyphenyloctanoyl CoA + NADP+  (cytosol)
   Genes: k141_12_180

76. 3 hydroxyacyl Coa dehydratase   3R  3 hydroxyphenyloctanoyl CoA
   3 Hydroxyphenyloctanoyl CoA ⇌ H2O + Phenyl octa 2 enoyl CoA  (cytosol)
   Genes: k141_19_46

77. R hydroxy phenyl acyl CoA thioesterase  Phenyl C80
   3 Hydroxyphenyloctanoyl CoA + H2O → 3 Hydroxy 8 phenyloctanoic acid + CoA + H+  (cytosol)

78. R 3 Hydroxyacid Acyl CoA Synthetase  Phenyl C80
   3 Hydroxy 8 phenyloctanoic acid + ATP + CoA → 3 Hydroxyphenyloctanoyl CoA + AMP + Diphosphate  (cytosol)
   Genes: k141_1_334

79. R  Hydroxyacyl CoANADP oxidoreductase
   3 Oxophenylnonanoyl CoA + H+ + NADPH ⇌ 3 Hydroxyphenylnonanoyl CoA + NADP+  (cytosol)
   Genes: k141_12_180

80. 3 hydroxyacyl Coa dehydratase   3R  3 hydroxyphenylnonanoyl CoA
   3 Hydroxyphenylnonanoyl CoA ⇌ H2O + Phenyl nona 2 enoyl CoA  (cytosol)
   Genes: k141_19_46

81. R hydroxy phenyl acyl CoA thioesterase  Phenyl C90
   3 Hydroxyphenylnonanoyl CoA + H2O → 3 Hydroxy 9 phenylnonanoic acid + CoA + H+  (cytosol)

82. R 3 Hydroxyacid Acyl CoA Synthetase  Phenyl C90
   3 Hydroxy 9 phenylnonanoic acid + ATP + CoA → 3 Hydroxyphenylnonanoyl CoA + AMP + Diphosphate  (cytosol)
   Genes: k141_1_334

83. R  Hydroxyacyl CoANADP oxidoreductase
   3 Oxo 6 acetylthiohexanoyl CoA + H+ + NADPH ⇌ 3 Hydroxy 6 acetylthiohexanoyl CoA + NADP+  (cytosol)
   Genes: k141_12_180

84. 3 hydroxyacyl Coa dehydratase   3R  3 hydroxy 6 acetylthiohexanoyl CoA
   3 Hydroxy 6 acetylthiohexanoyl CoA ⇌ 6 acetylthiohex 2 enoyl CoA + H2O  (cytosol)
   Genes: k141_19_46

85. R hydroxy acetylthio acyl CoA thioesterase  Acetylthio C60
   3 Hydroxy 6 acetylthiohexanoyl CoA + H2O → 3 Hydroxy 6acetylthiohexanoic acid + CoA + H+  (cytosol)

86. R 3 Hydroxyacid Acyl CoA Synthetase  Acetylthio C60
   3 Hydroxy 6acetylthiohexanoic acid + ATP + CoA → 3 Hydroxy 6 acetylthiohexanoyl CoA + AMP + Diphosphate  (cytosol)
   Genes: k141_1_334

87. R 3 Hydroxyacid Acyl CoA Synthetase  C160
   3 Hydroxyhexadecanoic acid + ATP + CoA → 3 Hydroxyhexadecanoyl CoA + AMP + Diphosphate  (cytosol)
   Genes: k141_1_334

88. 3 hydroxyacyl Coa dehydratase   3R  3 hydroxyhexadecanoyl CoA
   3 Hydroxyhexadecanoyl CoA ⇌ H2O + Trans-Hexadec-2-enoyl-CoA  (cytosol)
   Genes: k141_19_46

89. R hydroxy acyl CoA thioesterase  C160
   3 Hydroxyhexadecanoyl CoA + H2O → 3 Hydroxyhexadecanoic acid + CoA + H+  (cytosol)

90. R 3 Hydroxyacid Acyl CoA Synthetase  C50
   3 Hydroxypentanoic acid + ATP + CoA → 3 Hydroxpypentoyl CoA + AMP + Diphosphate  (cytosol)
   Genes: k141_1_334

91. 3 hydroxyacyl Coa dehydratase   3R  3 hydroxypentanoyl CoA
   3 Hydroxpypentoyl CoA ⇌ H2O + Pent-2-enoyl-CoA  (cytosol)
   Genes: k141_19_46

92. R hydroxy acyl CoA thioesterase  C50
   3 Hydroxpypentoyl CoA + H2O → 3 Hydroxypentanoic acid + CoA + H+  (cytosol)

93. R 3 Hydroxyacid Acyl CoA Synthetase  Acetylthio C40
   3 Hydroxy 4 acetylthiobutanoic acid + ATP + CoA → 3 Hydroxy 4 acetylthiobutanyl CoA + AMP + Diphosphate  (cytosol)
   Genes: k141_1_334

94. 3 hydroxyacyl Coa dehydratase   3R  3 hydroxy 4 acetylthiobutanoyl CoA
   3 Hydroxy 4 acetylthiobutanyl CoA ⇌ 4 acetylthiobut 2 enoyl CoA + H2O  (cytosol)
   Genes: k141_19_46

95. R hydroxy acetylthio acyl CoA thioesterase  Acetylthio C40
   3 Hydroxy 4 acetylthiobutanyl CoA + H2O → 3 Hydroxy 4 acetylthiobutanoic acid + CoA + H+  (cytosol)